Cardiolipin Biosynthesis CL(16:0/a-17:0/i-21:0/24:0) (SMP0208493)

Organism: Homo sapiens
Category: Metabolite Pathway / Metabolic

Description:
Cardiolipin (CL) is an important component of the inner mitochondrial membrane where it constitutes about 20% of the total lipid composition. It is essential for the optimal function of numerous enzymes that are involved in mitochondrial energy metabolism (Wikipedia). Cardiolipin biosynthesis occurs mainly in the mitochondria, but there also exists an alternative synthesis route for CDP-diacylglycerol that takes place in the endoplasmic reticulum. This second route may supplement this pathway. All membrane-localized enzymes are coloured dark green in the image. First, dihydroxyacetone phosphate (or glycerone phosphate) from glycolysis is used by the cytosolic enzyme glycerol-3-phosphate dehydrogenase [NAD(+)] to synthesize sn-glycerol 3-phosphate. Second, the mitochondrial outer membrane enzyme glycerol-3-phosphate acyltransferase esterifies an acyl-group to the sn-1 position of sn-glycerol 3-phosphate to form 1-acyl-sn-glycerol 3-phosphate (lysophosphatidic acid or LPA). Third, the enzyme 1-acyl-sn-glycerol-3-phosphate acyltransferase converts LPA into phosphatidic acid (PA or 1,2-diacyl-sn-glycerol 3-phosphate) by esterifying an acyl-group to the sn-2 position of the glycerol backbone. PA is then transferred to the inner mitochondrial membrane to continue cardiolipin synthesis. Fourth, magnesium-dependent phosphatidate cytidylyltransferase catalyzes the conversion of PA into CDP-diacylglycerol. Fifth, CDP-diacylglycerol--glycerol-3-phosphate 3-phosphatidyltransferase synthesizes phosphatidylglycerophosphate (PGP). Sixth, phosphatidylglycerophosphatase and protein-tyrosine phosphatase dephosphorylates PGP to form phosphatidylglycerol (PG). Last, cardiolipin synthase catalyzes the synthesis of cardiolipin by transferring a phosphatidyl group from a second CDP-diacylglycerol to PG. It requires a divalent metal cation cofactor.

References:
PMID 16678169, PMID 21173190, PMID 22409430, PMID 18238778, PMID 16460752, PMID 24549054, PMID 7772607, PMID 14702039, PMID 17974005